One subsystem of Path2Models BMID000000141328, a genome-scale metabolic model of Bifidobacterium animalis subsp. lactis (strain Bl-04 / DGCC2908 / RB 4825 / SD5219): 26 reactions and 25 genes.
The model assigns no subsystems; reactions are grouped by the KEGG pathway of their KEGG reaction, so a group may be only a fragment of its pathway. Arrows are two-way because the pipeline did not curate directions.

reaction | equation | compartment | EC | gene rule | PMID
alpha-D-Glucose 6-phosphate ketol-isomerase | beta-D-fructofuranose 6-phosphate(2-) <-> alpha-D-glucose 6-phosphate(2-) | intracellular | 5.3.1.9 | Balac_0293 | -
alpha-D-Glucose 1-phosphate 1,6-phosphomutase | alpha-D-glucose 6-phosphate(2-) <-> alpha-D-glucose 1-phosphate(2-) | intracellular | 5.4.2.10, 5.4.2.2, 5.4.2.5, 5.4.2.6, 5.4.2.8 | Balac_0425 | -
UTP:alpha-D-glucose-1-phosphate uridylyltransferase | H(+) + diphosphate(3-) + UDP-D-glucose(2-) <-> H(+) + UTP (3-) + alpha-D-glucose 1-phosphate(2-) | intracellular | 2.7.7.9 | Balac_0808 | -
ATP:alpha-D-glucose-1-phosphate adenylyltransferase | H(+) + ATP + alpha-D-glucose 1-phosphate(2-) <-> diphosphate(3-) + ADP-D-glucose | intracellular | 2.7.7.27 | Balac_0913 | -
ADP-glucose:1,4-alpha-D-glucan 4-alpha-D-glucosyltransferase | linear maltodextrin + ADP <-> ADP-D-glucose + linear maltodextrin | intracellular | 2.4.1.21 | Balac_0888 | -
1,4-alpha-D-Glucan:1,4-alpha-D-glucan 6-alpha-D-(1,4-alpha-D-glucano)-transferase | linear maltodextrin <-> starch | intracellular | 2.4.1.18 | Balac_0995 | -
1,4-alpha-D-Glucan glucanohydrolase | starch <-> starch + H2O | intracellular | 3.2.1.1 | Balac_0952 or Balac_1566 | -
1,4-alpha-D-Glucan:orthophosphate alpha-D-glucosyltransferase | linear maltodextrin + alpha-D-glucose 1-phosphate(2-) <-> starch + phosphate | intracellular | 2.4.1.1 | Balac_0076 | -
1,4-alpha-D-Glucan glucohydrolase | starch + H2O <-> starch + alpha-D-glucose | intracellular | 3.2.1.10, 3.2.1.3 | Balac_1593 | -
R09995 | alpha,alpha-trehalose <-> starch | intracellular | - | Balac_0376 or Balac_0977 | -
sucrose alpha-glucohydrolase | sucrose + H2O <-> beta-D-fructofuranose + alpha-D-glucose | intracellular | 3.2.1.20, 3.2.1.21, 3.2.1.22, 3.2.1.26, 3.2.1.48 | Balac_1573 or Balac_1241 | -
D-Glucoside glucohydrolase | H2O + D-glucoside <-> a primary alcohol + alpha-D-glucose | intracellular | 3.2.1.21 | Balac_0049 or Balac_0151 or Balac_1551 | -
maltose glucohydrolase | maltose + H2O <-> 2 alpha-D-glucose | intracellular | 3.2.1.20 | Balac_1573 or Balac_0373 or Balac_1567 | -
Isomaltose 6-alpha-D-glucanohydrolase | H2O + isomaltose <-> D-glucopyranose + alpha-D-glucose | intracellular | 3.2.1.10, 3.2.1.21 | Balac_1593 | -
ATP:alpha-D-glucose 6-phosphotransferase | H(+) + alpha-D-glucose 6-phosphate(2-) + ADP <-> ATP + alpha-D-glucose | intracellular | 2.7.1.1, 2.7.1.2 | Balac_0690 | -
alpha-D-Glucose 6-phosphate phosphohydrolase | H2O + alpha-D-glucose 6-phosphate(2-) <-> phosphate + alpha-D-glucose | intracellular | 3.1.3.9 | Balac_0690 | -
1,4-alpha-D-Glucan:1,4-alpha-D-glucan 4-alpha-D-glycosyltransferase | maltose <-> D-glucopyranose + linear maltodextrin | intracellular | 2.4.1.25 | Balac_0373 or Balac_1567 or Balac_1573 | -
alpha-maltose 1-phosphate:(1->4)-alpha-D-glucan 4-alpha-D-maltosyltransferase | linear maltodextrin + phosphate <-> alpha-maltose 1-phosphate + linear maltodextrin | intracellular | 2.4.99.16 | Balac_1458 | -
ATP:D-fructose 6-phosphotransferase | H(+) + ADP + beta-D-fructofuranose 6-phosphate(2-) <-> beta-D-fructofuranose + ATP | intracellular | 2.7.1.1, 2.7.1.4 | Balac_1177 | -
Sucrose 6-phosphate fructohydrolase | H2O + Sucrose 6-phosphate <-> beta-D-fructofuranose + alpha-D-glucose 6-phosphate(2-) | intracellular | 3.2.1.26, 3.2.1.- | Balac_1241 | -
sucrose:phosphate alpha-D-glucosyltransferase | sucrose + phosphate <-> beta-D-fructofuranose + alpha-D-glucose 1-phosphate(2-) | intracellular | 2.4.1.7 | Balac_0138 | -
UDP-glucose:NAD+ 6-oxidoreductase | H2O + UDP-D-glucose(2-) + 2 NAD(+) <-> 3 H(+) + 2 NADH(2-) + UDP-alpha-D-glucuronate(3-) | intracellular | 1.1.1.22 | Balac_1388 | -
cellobiose glucohydrolase | H2O + cellobiose <-> 2 beta-D-glucose | intracellular | 3.2.1.21 | Balac_0049 or Balac_0151 or Balac_1551 | -
1,4-beta-D-Glucan glucohydrolase | H2O + Cellulose <-> beta-D-glucose + Cellulose | intracellular | 3.2.1.21 | Balac_0049 or Balac_0151 or Balac_1551 | -
Maltose alpha-D-glucosylmutase | alpha,alpha-trehalose <-> maltose | intracellular | 5.4.99.16, 5.4.99.6 | Balac_1566 | -
D-xylose xylohydrolase | H2O + 1,4-beta-D-Xylan <-> D-xylose + 1,4-beta-D-Xylan | intracellular | 3.2.1.37 | Balac_0517 | -

Genes: Balac_0293, Balac_0425, Balac_0808, Balac_1388, Balac_1177, Balac_0049, Balac_0151, Balac_1551, Balac_0517, Balac_1241, Balac_1573, Balac_0913, Balac_0995, Balac_0952, Balac_1566, Balac_0373, Balac_1567, Balac_0076, Balac_0888, Balac_0138, Balac_1593, Balac_1458, Balac_0376, Balac_0977, Balac_0690

Subsystem: Starch and sucrose metabolism